C5-Branched dibasic acid metabolism in Pantoea ananatis (strain AJ13355)
Subsystem of Path2Models BMID000000142210, a genome-scale metabolic model of Pantoea ananatis (strain AJ13355). It holds 6 reactions and 11 genes.
The model assigns no subsystems; reactions are grouped by the KEGG pathway of their KEGG reaction, so a group may be only a fragment of its pathway. Arrows are two-way because the pipeline did not curate directions.

1. R03898 (MNXR15483_i), EC 4.2.1.35
   H2O + citraconate(2-) <=> D-erythro-3-methylmalate(2-)  (intracellular)
   Genes: PAJ_0050 or PAJ_0051
   KEGG R03898

2. (2R,3S)-3-methylmalate:NAD+ oxidoreductase (MNXR14719_i), EC 1.1.1.85, 1.1.1.n5
   NADH(2-) + CO(2) + 2-oxobutanoate <=> D-erythro-3-methylmalate(2-) + NAD(+)  (intracellular)
   Genes: PAJ_0052
   KEGG R00994

3. (R)-2-Methylmalate hydro-lyase (MNXR7636_i), EC 4.2.1.35
   H2O + citraconate(2-) <=> D-citramalate(2-)  (intracellular)
   Genes: PAJ_0050 or PAJ_0051
   KEGG R03896

4. pyruvate:pyruvate acetaldehydetransferase (decarboxylating) (MNXR392_i), EC 2.2.1.6, 4.1.3.18
   H(+) + 2 pyruvate <=> CO(2) + 2-acetyllactate  (intracellular)
   Genes: PAJ_0054 or PAJ_0055 or PAJ_3046 or PAJ_3047 or PAJ_p0040
   KEGG R00006, R00226

5. 2-Acetolactate carboxy-lyase (MNXR391_i), EC 4.1.1.5
   H(+) + 2-acetyllactate <=> CO(2) + (R)-acetoin  (intracellular)
   Genes: PAJ_p0041
   KEGG R02947, R02948

6. Itaconate:CoA ligase (ADP-forming) (MNXR3139_i), EC 6.2.1.5
   CoA + itaconate(2-) + ATP <=> itaconyl-CoA(5-) + ADP + phosphate  (intracellular)
   Genes: PAJ_0498 or PAJ_0500
   KEGG R02404

Genes: PAJ_0050, PAJ_0051, PAJ_0052, PAJ_0054, PAJ_0055, PAJ_3046, PAJ_3047, PAJ_p0040, PAJ_p0041, PAJ_0498, PAJ_0500